Pyruvate metabolism - Bacillus velezensis UCMB5033
KEGG pathway bama00620
Organism: Bacillus velezensis UCMB5033 (Prokaryotes > Bacteria > Bacilli > Bacillus)
The steps and any description are KEGG's general ones. This genome's genes are matched to them by orthology.
Class: Metabolism > Carbohydrate metabolism

Pyruvate oxidation, pyruvate => acetyl-CoA (module M00307, complete in this genome):
1. Pyruvate + Thiamin diphosphate => 2-(alpha-Hydroxyethyl)thiamine diphosphate. Pyruvate + Thiamin diphosphate <=> 2-(alpha-Hydroxyethyl)thiamine diphosphate + CO2 (R00014, EC 1.2.4.1). Catalysed by pyruvate dehydrogenase E1 component subunit alpha: pdhA (RBAU_1424); pyruvate dehydrogenase E1 component subunit beta: pdhB (RBAU_1425).
2. 2-(alpha-Hydroxyethyl)thiamine diphosphate + Enzyme N6-(lipoyl)lysine <=> [Dihydrolipoyllysine-residue acetyltransferase] S-acetyldihydrolipoyllysine + Thiamin diphosphate (R03270, EC 1.2.4.1). Catalysed by pyruvate dehydrogenase E1 component subunit alpha: pdhA; pyruvate dehydrogenase E1 component subunit beta: pdhB.
3. [Dihydrolipoyllysine-residue acetyltransferase] S-acetyldihydrolipoyllysine <=> Acetyl-CoA + Enzyme N6-(dihydrolipoyl)lysine. Acetyl-CoA + Enzyme N6-(dihydrolipoyl)lysine <=> CoA + [Dihydrolipoyllysine-residue acetyltransferase] S-acetyldihydrolipoyllysine (R02569, EC 2.3.1.12). Catalysed by pyruvate dehydrogenase E2 component (dihydrolipoyllysine-residue acetyltransferase): acoC (RBAU_0807), pdhC (RBAU_1426).
  Alternative to steps 1-3: Pyruvate => Acetyl-CoA. Pyruvate + CoA + NAD+ <=> Acetyl-CoA + CO2 + NADH + H+ (R00209, EC 1.2.1.104). Catalysed by pyruvate dehydrogenase E1 component subunit alpha: pdhA; pyruvate dehydrogenase E1 component subunit beta: pdhB; dihydrolipoyl dehydrogenase: acoL (RBAU_0808), pdhD (RBAU_1427), lpdV (RBAU_2370); pyruvate dehydrogenase E2 component (dihydrolipoyllysine-residue acetyltransferase): acoC, pdhC.
4. Enzyme N6-(dihydrolipoyl)lysine <=> Enzyme N6-(lipoyl)lysine. Enzyme N6-(dihydrolipoyl)lysine + NAD+ <=> Enzyme N6-(lipoyl)lysine + NADH + H+ (R07618, EC 1.8.1.4). Catalysed by dihydrolipoyl dehydrogenase: acoL, pdhD, lpdV.

Phosphate acetyltransferase-acetate kinase pathway, acetyl-CoA => acetate (module M00579, complete in this genome):
1. Acetyl-CoA <=> Acetyl phosphate. Acetyl-CoA + Orthophosphate <=> CoA + Acetyl phosphate (R00230, EC 2.3.1.8). Catalysed by phosphate acetyltransferase: pta (RBAU_3623).
2. Acetyl phosphate <=> Acetate. ATP + Acetate <=> ADP + Acetyl phosphate (R00315, EC 2.7.2.1). Catalysed by acetate kinase: ackA (RBAU_2779).

Further reactions:
  Oxaloacetate <=> (S)-Malate. (S)-Malate + NAD+ <=> Oxaloacetate + NADH + H+ (R00342, EC 1.1.1.37). Catalysed by malate dehydrogenase: mdh (RBAU_2754).
  Phosphoenolpyruvate => Pyruvate. ATP + Pyruvate <=> ADP + Phosphoenolpyruvate (R00200, EC 2.7.1.40). Catalysed by pyruvate kinase: pyk (RBAU_2762).
  Pyruvate => Acetyl phosphate. Pyruvate + Orthophosphate + Oxygen <=> Acetyl phosphate + Hydrogen peroxide + CO2 (R00207, EC 1.2.3.3). Catalysed by pyruvate oxidase: ydaP (RBAU_0430).
  Acetyl phosphate => Acetate. Acetyl phosphate + H2O <=> Acetate + Orthophosphate (R00317, EC 3.6.1.7). Catalysed by acylphosphatase: acyP (RBAU_0760).
  Acetate <=> Acetyl adenylate. ATP + Acetate <=> Diphosphate + Acetyl adenylate (R00316, EC 6.2.1.1). Catalysed by acetyl-CoA synthetase: ytcI (RBAU_2788), acsA (RBAU_2817).
  Acetyl adenylate <=> Acetyl-CoA. Acetyl adenylate + CoA <=> AMP + Acetyl-CoA (R00236, EC 6.2.1.1). Catalysed by acetyl-CoA synthetase: ytcI, acsA.
  Acetyl-CoA => Acetoacetyl-CoA. 2 Acetyl-CoA <=> CoA + Acetoacetyl-CoA (R00238, EC 2.3.1.9). Catalysed by acetyl-CoA C-acetyltransferase: yhfS (RBAU_1015), mmgA (RBAU_2381).
  (S)-Malate <=> Pyruvate. (S)-Malate + NAD+ <=> Pyruvate + CO2 + NADH + H+ (R00214, EC 1.1.1.38). Catalysed by malate dehydrogenase (oxaloacetate-decarboxylating): mleA (RBAU_2306), ytsJ (RBAU_2766), malS (RBAU_2837), maeA (RBAU_3557).
  Pyruvate => Oxaloacetate. ATP + Pyruvate + HCO3- <=> ADP + Orthophosphate + Oxaloacetate (R00344, EC 6.4.1.1). Catalysed by pyruvate carboxylase: pycA (RBAU_1448).
  Acetyl-CoA => Malonyl-CoA. ATP + Acetyl-CoA + HCO3- <=> ADP + Orthophosphate + Malonyl-CoA (R00742, EC 6.4.1.2). Catalysed by acetyl-CoA carboxylase, biotin carboxylase subunit: yngHA (RBAU_1812), accC (RBAU_2403); acetyl-CoA carboxylase carboxyl transferase subunit alpha: accA (RBAU_2764); acetyl-CoA carboxylase carboxyl transferase subunit beta: accD (RBAU_2765); acetyl-CoA carboxylase biotin carboxyl carrier protein: yngHB (RBAU_1811), accB (RBAU_2404).
  Acetyl-CoA => alpha-Isopropylmalate. alpha-Isopropylmalate + CoA <=> Acetyl-CoA + 3-Methyl-2-oxobutanoic acid + H2O (R01213, EC 2.3.3.13). Catalysed by 2-isopropylmalate synthase: leuA (RBAU_2673).
  Oxaloacetate <=> Phosphoenolpyruvate. ATP + Oxaloacetate <=> ADP + Phosphoenolpyruvate + CO2 (R00341, EC 4.1.1.49). Catalysed by phosphoenolpyruvate carboxykinase (ATP): pckA (RBAU_2893).
  Phosphoenolpyruvate => Pyruvate. Nucleoside triphosphate + Pyruvate <=> NDP + Phosphoenolpyruvate (R02320, EC 2.7.1.40). Catalysed by pyruvate kinase: pyk.
  (S)-Malate <=> Fumarate. (S)-Malate <=> Fumarate + H2O (R01082, EC 4.2.1.2). Catalysed by fumarate hydratase, class II: fumC (RBAU_3147).
  (S)-Lactate <=> Pyruvate. (S)-Lactate + NAD+ <=> Pyruvate + NADH + H+ (R00703, EC 1.1.1.27). Catalysed by L-lactate dehydrogenase: ldh (RBAU_0301).
  Ethanol <=> Acetaldehyde. Ethanol + NADP+ <=> Acetaldehyde + NADPH + H+ (R00746, EC 1.1.1.2). Catalysed by alcohol dehydrogenase (NADP+): adhA (RBAU_0536).
  Acetaldehyde <=> Acetate. Acetaldehyde + NAD+ + H2O <=> Acetate + NADH + H+ (R00710, EC 1.2.1.3). Catalysed by aldehyde dehydrogenase (NAD+): dhaS (RBAU_1875), ywdH (RBAU_2800), aldX (RBAU_3817).
  Ethanol <=> Acetaldehyde. Ethanol + NAD+ <=> Acetaldehyde + NADH + H+ (R00754, EC 1.1.1.1). Catalysed by S-(hydroxymethyl)glutathione dehydrogenase / alcohol dehydrogenase: RBAU_0330, adhB (RBAU_0548); alcohol dehydrogenase, propanol-preferring: adh (RBAU_1718).
  (R)-S-Lactoylglutathione => (R)-Lactate. (R)-S-Lactoylglutathione + H2O <=> Glutathione + (R)-Lactate (R01736, EC 3.1.2.6). Catalysed by hydroxyacylglutathione hydrolase: yqgX (RBAU_2447).
  Methylglyoxal <=> (S)-Lactaldehyde. (S)-Lactaldehyde + NADP+ <=> Methylglyoxal + NADPH + H+ (R02260, EC 1.1.1.283). Catalysed by methylglyoxal/glyoxal reductase: ytbE (RBAU_2746), yvgN (RBAU_3189).
  (R)-S-Lactoylglutathione <=> Methylglyoxal. (R)-S-Lactoylglutathione <=> Glutathione + Methylglyoxal (R02530, EC 4.4.1.5). Catalysed by lactoylglutathione lyase: ywbC (RBAU_3693), yyaH (RBAU_3913).

Other genes on the map:
  yvcT (RBAU_3330): putative 2-hydroxyacid dehydrogenase [K00090; EC 1.1.1.79, 1.1.1.81, 1.1.1.215]
  yisK (RBAU_1052): putative catabolic enzyme [K29029; EC 5.3.2.2]

Compounds on the reference map, across all species:
Pyruvate; Acetyl-CoA; Acetate; Oxaloacetate; Succinate; Formate; Thiamin diphosphate; Phosphoenolpyruvate; Malonyl-CoA; Acetaldehyde; Fumarate; (S)-Malate; (S)-Lactate; Acetyl phosphate; (R)-Lactate; Acetoacetyl-CoA; (S)-Lactaldehyde; Ethanol; Methylglyoxal; (R)-Lactaldehyde; (R)-2-Hydroxybutane-1,2,4-tricarboxylate; (R)-2-Ethylmalate; alpha-Isopropylmalate; Acetylenedicarboxylate; (R)-S-Lactoylglutathione; 2-Hydroxyethylenedicarboxylate; 2-(alpha-Hydroxyethyl)thiamine diphosphate; Acetyl adenylate; 2-Propylmalate; Enzyme N6-(lipoyl)lysine; Enzyme N6-(dihydrolipoyl)lysine; [Dihydrolipoyllysine-residue acetyltransferase] S-acetyldihydrolipoyllysine

Modules complete in this genome:
  Phosphate acetyltransferase-acetate kinase pathway, acetyl-CoA => acetate (M00579)
  Pyruvate oxidation, pyruvate => acetyl-CoA (M00307)

Related pathways:
  Glycolysis / Gluconeogenesis; Citrate cycle (TCA cycle); Fatty acid biosynthesis; Alanine, aspartate and glutamate metabolism; Glycine, serine and threonine metabolism; Valine, leucine and isoleucine biosynthesis; Lysine biosynthesis; Glyoxylate and dicarboxylate metabolism; Propanoate metabolism; Butanoate metabolism; Nicotinate and nicotinamide metabolism
